One subsystem of Path2Models BMID000000141215, a genome-scale metabolic model of Acetobacter pasteurianus IFO 3283-26: 3 reactions and 2 genes.
The model assigns no subsystems; reactions are grouped by the KEGG pathway of their KEGG reaction, so a group may be only a fragment of its pathway. Arrows are two-way because the pipeline did not curate directions.

1. Geranylgeranyl-diphosphate:geranylgeranyl-diphosphate geranylgeranyltransferase, EC 2.5.1.32, 2.5.1.99
   2 Geranylgeranyl diphosphate ⇌ diphosphate(3-) + (1R,2R,3R)-prephytoene diphosphate  (intracellular)
   Genes: APA26_01970 or APA26_17430

2. prephytoene diphosphate:geranylgeranyl-diphosphate geranylgeranyltransferase, EC 2.5.1.32
   diphosphate(3-) + 15-cis-phytoene ⇌ (1R,2R,3R)-prephytoene diphosphate  (intracellular)
   Genes: APA26_01970 or APA26_17430

3. prephytoene diphosphate:geranylgeranyl-diphosphate geranylgeranyltransferase, EC 2.5.1.32, 2.5.1.99
   diphosphate(3-) + all-trans-phytoene ⇌ (1R,2R,3R)-prephytoene diphosphate  (intracellular)
   Genes: APA26_01970 or APA26_17430

Genes: APA26_01970, APA26_17430

Subsystem: Carotenoid biosynthesis